Path2Models BMID000000140855: Stilbenoid, diarylheptanoid and gingerol biosynthesis
Organism: Capnocytophaga canimorsus (strain 5)
1 reaction and 1 gene.
The model assigns no subsystems; reactions are grouped by the KEGG pathway of their KEGG reaction, so a group may be only a fragment of its pathway. Arrows are two-way because the pipeline did not curate directions.

1. S-Adenosyl-L-methionine:caffeoyl-CoA 3-O-methyltransferase (MNXR7659_i), EC 2.1.1.104
   H(+) + S-adenosyl-L-homocysteine + feruloyl-CoA <-> S-adenosyl-L-methionine + caffeoyl-CoA  (intracellular)
   Genes: MetaCyc_GH4O_1455_MONOMER